Glucosinolate biosynthesis in Nakamurella multipartita (strain ATCC 700099 / DSM 44233 / JCM 9543 / Y-104)
Subsystem of Path2Models BMID000000140506, a genome-scale metabolic model of Nakamurella multipartita (strain ATCC 700099 / DSM 44233 / JCM 9543 / Y-104). It holds 3 reactions and 3 genes.
The model assigns no subsystems; reactions are grouped by the KEGG pathway of their KEGG reaction, so a group may be only a fragment of its pathway. Arrows are two-way because the pipeline did not curate directions.

1. L-Valine:2-oxoglutarate aminotransferase, EC 2.6.1.42, 2.6.1.6
   3-methyl-2-oxobutanoate + L-glutamate <=> L-valine zwitterion + 2-oxoglutarate  (intracellular)
   Genes: Namu_1869 or Namu_5139 or MetaCyc_GHQL_1896_MONOMER
   KEGG R01214

2. L-Isoleucine:2-oxoglutarate aminotransferase, EC 2.6.1.42, 2.6.1.67
   2-oxoglutarate + L-isoleucine zwitterion <=> (S)-3-methyl-2-oxovalerate + L-glutamate  (intracellular)
   Genes: Namu_1869 or MetaCyc_GHQL_1896_MONOMER
   KEGG R02199

3. L-Leucine:2-oxoglutarate aminotransferase, EC 2.6.1.42, 2.6.1.6, 2.6.1.67
   4-methyl-2-oxopentanoate + L-glutamate <=> L-leucine zwitterion + 2-oxoglutarate  (intracellular)
   Genes: Namu_1869 or MetaCyc_GHQL_1896_MONOMER
   KEGG R01090

Genes: Namu_1869, Namu_5139, MetaCyc_GHQL_1896_MONOMER